Transport in Escherichia coli B41 (part 2 of 2)
Subsystem of Unknown_SEED_model (yw595/SEED), a genome-scale metabolic model of Escherichia coli B41. It holds 206 reactions and 303 genes.
The model file names no subsystems; reactions are grouped by the subsystem or pathway that their identifiers have in BiGG, VMH, KEGG or MetaCyc, so a group may be only a fragment of its pathway.

106. THRt2 (rxn05300)
   H+ [extracellular] + L-Threonine [extracellular] ⇌ H+ [cytosol] + L-Threonine [cytosol]
   Genes: peg.4237

107. cadmium transport out via ABC system (rxn05516), EC 3.6.3.3, 3.6.3.46, 3.A.3.-.-
   H2O [cytosol] + ATP [cytosol] + Cd2+ [cytosol] ⇌ ADP [cytosol] + Phosphate [cytosol] + H+ [cytosol] + Cd2+ [extracellular]
   Genes: (peg.1403) or (peg.4596)

108. Maltotriose transport via ABC system (rxn05608), EC 3.6.3.18
   H2O [cytosol] + ATP [cytosol] + Amylotriose [extracellular] ⇌ ADP [cytosol] + Phosphate [cytosol] + H+ [cytosol] + Amylotriose [cytosol]
   Genes: (peg.370 and peg.371 and peg.372 and peg.373 and peg.374) or (peg.4877)

109. calcium transport in/out via proton antiporter (rxn05514), EC 2.A.19.-.-
   Ca2+ [cytosol] + H+ [extracellular] ⇌ Ca2+ [extracellular] + H+ [cytosol]
   Genes: peg.2141

110. cytosine transport in via proton symport (rxn05527)
   H+ [extracellular] + Cytosine [extracellular] ⇌ H+ [cytosol] + Cytosine [cytosol]
   Genes: peg.1216

111. 2-dehydro-3-deoxy-D-gluconate transport via proton symport, reversible (rxn05681)
   H+ [extracellular] + 2-keto-3-deoxygluconate [extracellular] ⇌ H+ [cytosol] + 2-keto-3-deoxygluconate [cytosol]
   Genes: peg.247 and peg.248

112. FE3t4 (rxn05292)
   fe3 [extracellular] ⇌ fe3 [cytosol]
   Genes: peg.1945 and peg.1946

113. Fe3+-ABC transport (rxn05195), EC 3.6.3.30, 7.2.2.e
   H2O [cytosol] + ATP [cytosol] + fe3 [extracellular] ⇌ ADP [cytosol] + Phosphate [cytosol] + H+ [cytosol] + fe3 [cytosol]
   Genes: UNIVERSAL

114. L-methionine S-oxide transport via ABC system (rxn05613)
   H2O [cytosol] + ATP [cytosol] + L-Methionine S-oxide [extracellular] ⇌ ADP [cytosol] + Phosphate [cytosol] + H+ [cytosol] + L-Methionine S-oxide [cytosol]
   Genes: peg.4813 and peg.990 and peg.991

115. Xanthine ion-coupled transport (rxn05202), EC 2.A.40.-.-
   H+ [extracellular] + XAN [extracellular] ⇌ H+ [cytosol] + XAN [cytosol]
   Genes: (peg.4806) or (peg.3878)

116. Dipeptide transport via ABC system (gly-asp) (rxn05537), EC 3.6.3.23
   H2O [cytosol] + ATP [cytosol] + gly-asp-L [extracellular] ⇌ ADP [cytosol] + Phosphate [cytosol] + H+ [cytosol] + gly-asp-L [cytosol]
   Genes: (peg.4680 and peg.4681 and peg.4682 and peg.4683 and peg.4685) or (peg.2401 and peg.2402 and peg.2403 and peg.2404 and peg.2405) or (peg.1704 and peg.1706) or (peg.2168 and peg.2170 and peg.2171 and peg.2172) or (peg.3151) or (peg.1324)

117. cysteate transport via ABC system (rxn05599)
   H2O [cytosol] + ATP [cytosol] + L-Cysteate [extracellular] ⇌ ADP [cytosol] + Phosphate [cytosol] + H+ [cytosol] + L-Cysteate [cytosol]
   Genes: peg.1858 and peg.1859 and peg.1861

118. Mercury (Hg+2) ABC transporter (rxn10343)
   H2O [cytosol] + ATP [cytosol] + Hg2+ [cytosol] ⇌ ADP [cytosol] + Phosphate [cytosol] + H+ [cytosol] + Hg2+ [extracellular]
   Genes: (peg.1403) or (peg.4596)

119. Ferrichrome ABC transport (rxn05188)
   H2O [cytosol] + ATP [cytosol] + Ferrichrome [extracellular] ⇌ ADP [cytosol] + Phosphate [cytosol] + H+ [cytosol] + Ferrichrome [cytosol]
   Genes: peg.943 and peg.944 and peg.945

120. L-Arginine-ABC transport (rxn05154), EC 3.6.3.21, 3.A.1.3.-
   H2O [cytosol] + ATP [cytosol] + L-Arginine [extracellular] ⇌ ADP [cytosol] + Phosphate [cytosol] + L-Arginine [cytosol] + H+ [cytosol]
   Genes: peg.1781 and peg.1782 and peg.1783 and peg.1785

121. arginine/ornithine antiporter (rxn10131)
   L-Arginine [extracellular] + Ornithine [cytosol] ⇌ L-Arginine [cytosol] + Ornithine [extracellular]
   Genes: peg.2561

122. putrescine/ornithine antiporter (rxn10182)
   Ornithine [cytosol] + Putrescine [extracellular] ⇌ Ornithine [extracellular] + Putrescine [cytosol]
   Genes: peg.1467

123. L-Ornithine-ABC transport (rxn05156), EC 3.6.3.21
   H2O [cytosol] + ATP [cytosol] + Ornithine [extracellular] ⇌ ADP [cytosol] + Phosphate [cytosol] + Ornithine [cytosol] + H+ [cytosol]
   Genes: peg.3292

124. Putrescine-ABC transport (rxn05163), EC 3.6.3.31
   H2O [cytosol] + ATP [cytosol] + Putrescine [extracellular] ⇌ ADP [cytosol] + Phosphate [cytosol] + H+ [cytosol] + Putrescine [cytosol]
   Genes: (peg.1775 and peg.1776 and peg.1777 and peg.1778 and peg.2059 and peg.2060 and peg.2061 and peg.2062) or (peg.1775 and peg.1776 and peg.1777 and peg.1778 and peg.2352 and peg.2353 and peg.2354 and peg.2355)

125. Putrescine transport in via proton symport (rxn05687)
   H+ [extracellular] + Putrescine [extracellular] ⇌ H+ [cytosol] + Putrescine [cytosol]
   Genes: peg.1467

126. butanesulfonate transport via ABC system (rxn05512)
   H2O [cytosol] + ATP [cytosol] + butanesulfonate [extracellular] ⇌ ADP [cytosol] + Phosphate [cytosol] + H+ [cytosol] + butanesulfonate [cytosol]
   Genes: peg.1858 and peg.1859 and peg.1861

127. Fucose 1-phosphate transport via phosphate antiport (rxn10188)
   2 Phosphate [cytosol] + L-Fucose 1-phosphate [extracellular] ⇌ 2 Phosphate [extracellular] + L-Fucose 1-phosphate [cytosol]
   Genes: peg.4820

128. galactarate transport in via proton symport (rxn05565), EC 2.A.3.1.-
   H+ [extracellular] + D-Mucic acid [extracellular] ⇌ H+ [cytosol] + D-Mucic acid [cytosol]
   Genes: (peg.4247) or (peg.3775)

129. hexanesulfonate transport via ABC system (rxn05585)
   H2O [cytosol] + ATP [cytosol] + hexanesulfonate [extracellular] ⇌ ADP [cytosol] + Phosphate [cytosol] + H+ [cytosol] + hexanesulfonate [cytosol]
   Genes: peg.1858 and peg.1859 and peg.1861

130. galacturonate transport in via proton symport (rxn05673), EC 2.A.1.14.-
   H+ [extracellular] + D-Galacturonate [extracellular] ⇌ H+ [cytosol] + D-Galacturonate [cytosol]
   Genes: peg.4214

131. L-lactate reversible transport via proton symport (rxn05602)
   H+ [extracellular] + L-Lactate [extracellular] ⇌ H+ [cytosol] + L-Lactate [cytosol]
   Genes: (peg.4086) or (peg.4752)

132. Hexadecanoate transport via proton symport (rxn10162)
   H+ [extracellular] + Palmitate [extracellular] ⇌ H+ [cytosol] + Palmitate [cytosol]
   Genes: peg.3326

133. Dipeptide transport via ABC system (ala-gly) (rxn05542), EC 3.6.3.23, 3.A.1.5.-
   H2O [cytosol] + ATP [cytosol] + L-alanylglycine [extracellular] ⇌ ADP [cytosol] + Phosphate [cytosol] + H+ [cytosol] + L-alanylglycine [cytosol]
   Genes: (peg.4680 and peg.4681 and peg.4682 and peg.4683 and peg.4685) or (peg.2401 and peg.2402 and peg.2403 and peg.2404 and peg.2405) or (peg.1704 and peg.1706) or (peg.2168 and peg.2170 and peg.2171 and peg.2172) or (peg.3151) or (peg.1324)

134. MOPS transport via ABC system (rxn05620)
   H2O [cytosol] + ATP [cytosol] + MOPS [extracellular] ⇌ ADP [cytosol] + Phosphate [cytosol] + H+ [cytosol] + MOPS [cytosol]
   Genes: peg.1858 and peg.1859 and peg.1861

135. deoxyuridine transport in via proton symport (rxn09685)
   H+ [extracellular] + Deoxyuridine [extracellular] ⇌ H+ [cytosol] + Deoxyuridine [cytosol]
   Genes: (peg.3362) or (peg.3958)

136. Cob(1)alamin transport via ABC system (rxn10147), EC 3.6.3.33
   H2O [cytosol] + ATP [cytosol] + Cbl [extracellular] ⇌ ADP [cytosol] + Phosphate [cytosol] + H+ [cytosol] + Cbl [cytosol]
   Genes: peg.2672 and peg.2674 and peg.307 and peg.950

137. deoxyinosine transport in via proton symport (rxn09687)
   H+ [extracellular] + Deoxyinosine [extracellular] ⇌ H+ [cytosol] + Deoxyinosine [cytosol]
   Genes: (peg.3362) or (peg.3958)

138. cytochrome oxidase bo3 (ubiquinol-8: 2.5 protons) (rxn10113)
   0.5 O2 [cytosol] + 2.5 H+ [cytosol] + Ubiquinol-8 [cytosol] ⇌ H2O [cytosol] + 2.5 H+ [extracellular] + Ubiquinone-8 [cytosol]
   Genes: (peg.1306 and peg.1307 and peg.1308 and peg.1309) or (peg.1595) or (peg.1610 and peg.1611) or (peg.1903 and peg.1904) or (peg.1807 and peg.1808)

139. L-tryptophan transport in via proton symport (rxn05663), EC 2.A.3.1.-
   L-Tryptophan [extracellular] + H+ [extracellular] ⇌ L-Tryptophan [cytosol] + H+ [cytosol]
   Genes: (peg.4863) or (peg.901) or (peg.4289)

140. Cyanate transport via proton symport (rxn10132)
   H+ [extracellular] + Cyanate [extracellular] ⇌ H+ [cytosol] + Cyanate [cytosol]
   Genes: peg.1221

141. nitrate transport in via proton symport (rxn05627)
   H+ [extracellular] + Nitrate [extracellular] ⇌ H+ [cytosol] + Nitrate [cytosol]
   Genes: (peg.2385) or (peg.2149)

142. Nitrate reductase (Menaquinol-8) (rxn10121)
   2 H+ [cytosol] + Nitrate [cytosol] + Menaquinol 8 [cytosol] ⇌ H2O [cytosol] + 2 H+ [extracellular] + Nitrite [cytosol] + Menaquinone 8 [cytosol]
   Genes: (peg.4490) or (peg.3176) or (peg.2150 and peg.2151 and peg.2152 and peg.2153) or (peg.2380 and peg.2381 and peg.2382 and peg.2383 and peg.2384)

143. Nitrate reductase (Ubiquinol-8) (rxn10120), EC 1.7.99.4
   2 H+ [cytosol] + Nitrate [cytosol] + Ubiquinol-8 [cytosol] ⇌ H2O [cytosol] + 2 H+ [extracellular] + Nitrite [cytosol] + Ubiquinone-8 [cytosol]
   Genes: (peg.3172 and peg.3173 and peg.3174 and peg.3175 and peg.3176) or (peg.2150 and peg.2151 and peg.2152 and peg.2153) or (peg.2380 and peg.2381 and peg.2382 and peg.2383 and peg.2384)

144. nitrite transport in via proton symport (rxn05625)
   H+ [extracellular] + Nitrite [extracellular] ⇌ H+ [cytosol] + Nitrite [cytosol]
   Genes: (peg.2385) or (peg.2149)

145. Trimethylamine N-oxide reductase (menaquinol 8) (rxn10127)
   H+ [extracellular] + (CH3)3NO [extracellular] + Menaquinol 8 [cytosol] ⇌ H2O [extracellular] + (CH3)3N [extracellular] + Menaquinone 8 [cytosol]
   Genes: (peg.2842) or (peg.1922)

146. Trimethylamine N-oxide reductase (demethylmenaquinol 8) (rxn10128)
   H+ [extracellular] + (CH3)3NO [extracellular] + 2-Demethylmenaquinol 8 [cytosol] ⇌ H2O [extracellular] + (CH3)3N [extracellular] + 2-Demethylmenaquinone 8 [cytosol]
   Genes: (peg.2842) or (peg.1922)

147. Hydrogenase (Demethylmenaquinone-8: 2 protons) (rxn10117), EC 1.18.99.1
   2 H+ [cytosol] + H2 [cytosol] + 2-Demethylmenaquinone 8 [cytosol] ⇌ 2 H+ [extracellular] + 2-Demethylmenaquinol 8 [cytosol]
   Genes: (peg.4114 and peg.4117) or (peg.1897 and peg.1898)

148. cytochrome oxidase bd (menaquinol-8: 2 protons) (rxn10806)
   0.5 O2 [cytosol] + 2 H+ [cytosol] + Menaquinol 8 [cytosol] ⇌ H2O [cytosol] + 2 H+ [extracellular] + Menaquinone 8 [cytosol]
   Genes: (peg.1306 and peg.1307 and peg.1308 and peg.1309) or (peg.1610 and peg.1611) or (peg.1903 and peg.1904) or (peg.1595)

149. Hydrogenase (menaquinone8: 2 protons) (rxn10119), EC 1.18.99.1
   2 H+ [cytosol] + H2 [cytosol] + Menaquinone 8 [cytosol] ⇌ 2 H+ [extracellular] + Menaquinol 8 [cytosol]
   Genes: (peg.4114 and peg.4117) or (peg.1897 and peg.1898)

150. Thiosulfate-ABC transport (rxn05176), EC 3.6.3.25, 7.3.2.d
   H2O [cytosol] + ATP [cytosol] + H2S2O3 [extracellular] ⇌ ADP [cytosol] + Phosphate [cytosol] + H+ [cytosol] + H2S2O3 [cytosol]
   Genes: peg.3390 and peg.3393

151. Dipeptide transport via ABC system (gly-met) (rxn05535), EC 3.6.3.23, 3.A.1.5.-
   H2O [cytosol] + ATP [cytosol] + Gly-Met [extracellular] ⇌ ADP [cytosol] + Phosphate [cytosol] + H+ [cytosol] + Gly-Met [cytosol]
   Genes: (peg.4680 and peg.4681 and peg.4682 and peg.4683 and peg.4685) or (peg.2401 and peg.2402 and peg.2403 and peg.2404 and peg.2405) or (peg.1704 and peg.1706) or (peg.2168 and peg.2170 and peg.2171 and peg.2172) or (peg.3151) or (peg.1324)

152. Uracil ion-coupled transport (rxn05197), EC 2.A.40.-.-
   H+ [extracellular] + Uracil [extracellular] ⇌ H+ [cytosol] + Uracil [cytosol]
   Genes: (peg.3458) or (peg.1932)

153. PHEt6 (rxn05306), EC 2.A.3.1.-
   L-Phenylalanine [extracellular] + H+ [extracellular] ⇌ L-Phenylalanine [cytosol] + H+ [cytosol]
   Genes: peg.901

154. glycine transport in/out via proton symport (rxn05582), EC 2.A.3.1.-
   Glycine [extracellular] + H+ [extracellular] ⇌ Glycine [cytosol] + H+ [cytosol]
   Genes: (peg.797) or (peg.565) or (peg.2767)

155. Lactose transport via proton symport (rxn10169)
   H+ [extracellular] + LACT [extracellular] ⇌ H+ [cytosol] + LACT [cytosol]
   Genes: peg.1223

156. DADNt2 (rxn05317)
   H+ [extracellular] + Deoxyadenosine [extracellular] ⇌ H+ [cytosol] + Deoxyadenosine [cytosol]
   Genes: peg.3362 and peg.3958

157. D-galactonate transport via proton symport, reversible (rxn10160)
   H+ [extracellular] + D-Galactonate [extracellular] ⇌ H+ [cytosol] + D-Galactonate [cytosol]
   Genes: (peg.4845) or (peg.742)

158. Dipeptide transport via ABC system (ala-his) (rxn05543), EC 3.6.3.23, 3.A.1.5.-
   H2O [cytosol] + ATP [cytosol] + Ala-His [extracellular] ⇌ ADP [cytosol] + Phosphate [cytosol] + H+ [cytosol] + Ala-His [cytosol]
   Genes: (peg.4680 and peg.4681 and peg.4682 and peg.4683 and peg.4685) or (peg.2401 and peg.2402 and peg.2403 and peg.2404 and peg.2405) or (peg.1704 and peg.1706) or (peg.2168 and peg.2170 and peg.2171 and peg.2172) or (peg.3151) or (peg.1324)

159. acetoacetate transport via proton symport (rxn05484)
   H+ [extracellular] + Acetoacetate [extracellular] ⇌ H+ [cytosol] + Acetoacetate [cytosol]
   Genes: peg.3195

160. NMN permease (rxn10181)
   Nicotinamide ribonucleotide [extracellular] ⇌ Nicotinamide ribonucleotide [cytosol]
   Genes: peg.1622

161. D-Xylose-ABC transport (rxn05167)
   H2O [cytosol] + ATP [cytosol] + Xylose [extracellular] ⇌ ADP [cytosol] + Phosphate [cytosol] + H+ [cytosol] + Xylose [cytosol]
   Genes: peg.4711 and peg.4712 and peg.4713

162. D-xylose transport in via proton symport (rxn05671)
   H+ [extracellular] + Xylose [extracellular] ⇌ H+ [cytosol] + Xylose [cytosol]
   Genes: (peg.3935) or (peg.3827) or (peg.4809) or (peg.369)

163. Gly-Leu ABC transporters (rxn12849), EC 3.A.1.5.-
   H2O [cytosol] + ATP [cytosol] + Gly-Leu [extracellular] ⇌ ADP [cytosol] + Phosphate [cytosol] + Gly-Leu [cytosol]
   Genes: (peg.4680 and peg.4681 and peg.4682 and peg.4683 and peg.4685) or (peg.2401 and peg.2402 and peg.2403 and peg.2404 and peg.2405) or (peg.1704 and peg.1706) or (peg.2168 and peg.2170 and peg.2171 and peg.2172) or (peg.3151) or (peg.1324)

164. Xanthosine transport via proton symport (rxn05680)
   H+ [extracellular] + Xanthosine [extracellular] ⇌ H+ [cytosol] + Xanthosine [cytosol]
   Genes: peg.3371

165. Lead (Pb+2) ABC transporter (rxn10344)
   H2O [cytosol] + ATP [cytosol] + Pb [cytosol] ⇌ ADP [cytosol] + Phosphate [cytosol] + H+ [cytosol] + Pb [extracellular]
   Genes: (peg.1403) or (peg.4596)

166. ADNt2r (rxn05318)
   H+ [extracellular] + Adenosine [extracellular] ⇌ H+ [cytosol] + Adenosine [cytosol]
   Genes: (peg.3362) or (peg.3958)

167. cobalt transport in/out via permease (no H+) (rxn10474)
   Co2+ [cytosol] ⇌ Co2+ [extracellular]
   Genes: peg.4964

168. ethanolamine transport in/out via proton symport (rxn05551), EC 2.A.3.5.-
   H+ [extracellular] + Aminoethanol [extracellular] ⇌ H+ [cytosol] + Aminoethanol [cytosol]
   Genes: peg.3411

169. Dipeptide transport via ABC system (ala-asp) (rxn05533), EC 3.6.3.23, 3.A.1.5.-
   H2O [cytosol] + ATP [cytosol] + ala-L-asp-L [extracellular] ⇌ ADP [cytosol] + Phosphate [cytosol] + H+ [cytosol] + ala-L-asp-L [cytosol]
   Genes: (peg.4680 and peg.4681 and peg.4682 and peg.4683 and peg.4685) or (peg.2401 and peg.2402 and peg.2403 and peg.2404 and peg.2405) or (peg.1704 and peg.1706) or (peg.2168 and peg.2170 and peg.2171 and peg.2172) or (peg.3151) or (peg.1324)

170. Glucose dehydrogenase (ubiquinone-8 as acceptor) (rxn10116)
   H2O [extracellular] + D-Glucose [extracellular] + Ubiquinone-8 [cytosol] ⇌ H+ [extracellular] + GLCN [extracellular] + Ubiquinol-8 [cytosol]
   Genes: (peg.1711) or (peg.913)

171. D-gluconate transport via proton symport (rxn05571)
   H+ [extracellular] + GLCN [extracellular] ⇌ H+ [cytosol] + GLCN [cytosol]
   Genes: peg.4542

172. maltohexaose transport via ABC system (rxn10174)
   H2O [cytosol] + ATP [cytosol] + Maltohexaose [extracellular] ⇌ ADP [cytosol] + Phosphate [cytosol] + H+ [cytosol] + Maltohexaose [cytosol]
   Genes: (peg.370 and peg.371 and peg.372 and peg.373 and peg.374) or (peg.4877)

173. D-alanine transport in via proton symport (rxn05494), EC 2.A.3.1.-
   H+ [extracellular] + D-Alanine [extracellular] ⇌ H+ [cytosol] + D-Alanine [cytosol]
   Genes: (peg.565) or (peg.565)

174. Maltose-ABC transport (rxn05170), EC 3.6.3.18, 3.6.3.19, 3.A.1.1.-
   H2O [cytosol] + ATP [cytosol] + Maltose [extracellular] ⇌ ADP [cytosol] + Phosphate [cytosol] + H+ [cytosol] + Maltose [cytosol]
   Genes: (peg.370 and peg.371 and peg.372 and peg.373 and peg.374) or (peg.4877) or (peg.2249)

175. Gly-Phe ABC transporters (rxn12850), EC 3.A.1.5.-
   H2O [cytosol] + ATP [cytosol] + Gly-Phe [extracellular] ⇌ ADP [cytosol] + Phosphate [cytosol] + Gly-Phe [cytosol]
   Genes: (peg.4680 and peg.4681 and peg.4682 and peg.4683 and peg.4685) or (peg.2401 and peg.2402 and peg.2403 and peg.2404 and peg.2405) or (peg.1704 and peg.1706) or (peg.2168 and peg.2170 and peg.2171 and peg.2172) or (peg.3151) or (peg.1324)

176. Thiamin-ABC transport (rxn05177), EC 7.6.2.p
   H2O [cytosol] + ATP [cytosol] + Thiamin [extracellular] ⇌ ADP [cytosol] + Phosphate [cytosol] + H+ [cytosol] + Thiamin [cytosol]
   Genes: peg.856 and peg.857 and peg.858

177. Cobalamin uptake in via ABC transport (rxn05515), EC 3.6.3.33
   H2O [cytosol] + ATP [cytosol] + Vitamin B12r [extracellular] ⇌ ADP [cytosol] + Phosphate [cytosol] + H+ [cytosol] + Vitamin B12r [cytosol]
   Genes: peg.2672 and peg.2674 and peg.950

178. Dipeptide transport via ABC system (ala-thr) (rxn05545), EC 3.A.1.5.-
   H2O [cytosol] + ATP [cytosol] + ala-L-Thr-L [extracellular] ⇌ ADP [cytosol] + Phosphate [cytosol] + H+ [cytosol] + ala-L-Thr-L [cytosol]
   Genes: (peg.4680 and peg.4681 and peg.4682 and peg.4683 and peg.4685) or (peg.2401 and peg.2402 and peg.2403 and peg.2404 and peg.2405) or (peg.1704 and peg.1706) or (peg.2168 and peg.2170 and peg.2171 and peg.2172) or (peg.3151) or (peg.1324)

179. Tetradecanoate transport via proton symport (rxn10163)
   H+ [extracellular] + Myristic acid [extracellular] ⇌ H+ [cytosol] + Myristic acid [cytosol]
   Genes: peg.3326

180. D-Methionine-ABC transport (rxn05183), EC 7.4.2.j
   H2O [cytosol] + ATP [cytosol] + D-Methionine [extracellular] ⇌ ADP [cytosol] + Phosphate [cytosol] + H+ [cytosol] + D-Methionine [cytosol]
   Genes: peg.4813 and peg.990 and peg.991

181. Dipeptide transport via ABC system (gly-pro-L) (rxn05538), EC 3.A.1.5.-
   H2O [cytosol] + ATP [cytosol] + gly-pro-L [extracellular] ⇌ ADP [cytosol] + Phosphate [cytosol] + H+ [cytosol] + gly-pro-L [cytosol]
   Genes: (peg.4680 and peg.4681 and peg.4682 and peg.4683 and peg.4685) or (peg.2401 and peg.2402 and peg.2403 and peg.2404 and peg.2405) or (peg.1704 and peg.1706) or (peg.2168 and peg.2170 and peg.2171 and peg.2172) or (peg.3151) or (peg.1324)

182. allantoin transport in via proton symport (rxn05682)
   H+ [extracellular] + Allantoin [extracellular] ⇌ H+ [cytosol] + Allantoin [cytosol]
   Genes: peg.1377

183. hydrogenase (ubiquinone-8: 2 protons) (rxn10118), EC 1.18.99.1
   2 H+ [cytosol] + H2 [cytosol] + Ubiquinone-8 [cytosol] ⇌ 2 H+ [extracellular] + Ubiquinol-8 [cytosol]
   Genes: (peg.4114 and peg.4117) or (peg.1610 and peg.1897 and peg.1898 and peg.1899 and peg.1903 and peg.3443 and peg.3700 and peg.3701 and peg.3702 and peg.3703 and peg.3704 and peg.3705)

184. PIt6 (rxn05312), EC 2.A.20.-.-
   Phosphate [extracellular] + H+ [extracellular] ⇌ Phosphate [cytosol] + H+ [cytosol]
   Genes: (peg.4106) or (peg.4623)

185. Taurine-ABC transport (rxn05172), EC 3.6.3.36, 3.A.1.17.-
   H2O [cytosol] + ATP [cytosol] + Taurine [extracellular] ⇌ ADP [cytosol] + Phosphate [cytosol] + H+ [cytosol] + Taurine [cytosol]
   Genes: (peg.1243 and peg.1244 and peg.1245) or (peg.1858 and peg.1859 and peg.1861)

186. Dipeptide transport via ABC system (ala-gln) (rxn05540), EC 3.6.3.23, 3.A.1.5.-
   H2O [cytosol] + ATP [cytosol] + Ala-Gln [extracellular] ⇌ ADP [cytosol] + Phosphate [cytosol] + H+ [cytosol] + Ala-Gln [cytosol]
   Genes: (peg.4680 and peg.4681 and peg.4682 and peg.4683 and peg.4685) or (peg.2401 and peg.2402 and peg.2403 and peg.2404 and peg.2405) or (peg.1704 and peg.1706) or (peg.2168 and peg.2170 and peg.2171 and peg.2172) or (peg.3151) or (peg.1324)

187. L-alanine transport in via proton symport (rxn05496)
   L-Alanine [extracellular] + H+ [extracellular] ⇌ L-Alanine [cytosol] + H+ [cytosol]
   Genes: peg.797

188. TYRt6 (rxn05301), EC 2.A.3.1.-
   H+ [extracellular] + L-Tyrosine [extracellular] ⇌ H+ [cytosol] + L-Tyrosine [cytosol]
   Genes: (peg.901) or (peg.2876)

189. Deoxycytidine ion-coupled transport (rxn05205)
   H+ [extracellular] + Deoxycytidine [extracellular] ⇌ H+ [cytosol] + Deoxycytidine [cytosol]
   Genes: (peg.3362) or (peg.3958)

190. H2Ot5 (rxn05319)
   H2O [extracellular] ⇌ H2O [cytosol]
   Genes: none (spontaneous)

191. CO2 transport via diffusion (rxn05467)
   CO2 [extracellular] ⇌ CO2 [cytosol]
   Genes: none (spontaneous)

192. O2 transport via diffusion (rxn05468)
   O2 [extracellular] ⇌ O2 [cytosol]
   Genes: none (spontaneous)

193. Urea transport via facilitate diffusion (rxn05667)
   Urea [extracellular] ⇌ Urea [cytosol]
   Genes: none (spontaneous)

194. magnesium transport in/out via permease (no H+) (rxn05616), EC 1.A.35.-.-
   Mg_Mg [cytosol] ⇌ Mg_Mg [extracellular]
   Genes: peg.4964

195. magnesium transport via ABC system (rxn10571), EC 3.6.3.2, 7.2.2.m
   H2O [cytosol] + ATP [cytosol] + Mg_Mg [extracellular] ⇌ ADP [cytosol] + Phosphate [cytosol] + H+ [cytosol] + Mg_Mg [cytosol]
   Genes: UNIVERSAL

196. Lysine/Cadaverine antiporter (rxn10148)
   L-Lysine [extracellular] + H+ [extracellular] + Cadaverine [cytosol] ⇌ L-Lysine [cytosol] + H+ [cytosol] + Cadaverine [extracellular]
   Genes: peg.483

197. LYSt3r (rxn05305)
   L-Lysine [cytosol] + H+ [extracellular] ⇌ L-Lysine [extracellular] + H+ [cytosol]
   Genes: (peg.3916) or (peg.3594)

198. L-lysine reversible transport via proton symport (rxn09674)
   L-Lysine [extracellular] + H+ [extracellular] ⇌ L-Lysine [cytosol] + H+ [cytosol]
   Genes: peg.3123

199. L-Lysine-ABC transport (rxn05151), EC 3.6.3.21
   H2O [cytosol] + ATP [cytosol] + L-Lysine [extracellular] ⇌ ADP [cytosol] + Phosphate [cytosol] + L-Lysine [cytosol] + H+ [cytosol]
   Genes: peg.3292

200. succinate transporter in/out via proton symport (rxn05654), EC 2.A.56.-.-
   Succinate [extracellular] + H+ [extracellular] ⇌ Succinate [cytosol] + H+ [cytosol]
   Genes: (peg.553) or (peg.1530)

201. Succintate transport via proton symport (3 H) (rxn10157)
   Succinate [extracellular] + 3 H+ [extracellular] ⇌ Succinate [cytosol] + 3 H+ [cytosol]
   Genes: peg.473 and peg.488

202. Citrate transport via succinate antiport (rxn10150)
   Succinate [cytosol] + Citrate [extracellular] ⇌ Succinate [extracellular] + Citrate [cytosol]
   Genes: peg.1540

203. D-ribose transport out via ABC system (rxn05644), EC 3.A.1.2.-
   H2O [cytosol] + ATP [cytosol] + D-Ribose [cytosol] ⇌ ADP [cytosol] + Phosphate [cytosol] + H+ [cytosol] + D-Ribose [extracellular]
   Genes: peg.4906 and peg.4907 and peg.4908 and peg.4909

204. D-Ribose ABC transport (rxn05160), EC 3.6.3.17
   H2O [cytosol] + ATP [cytosol] + D-Ribose [extracellular] ⇌ ADP [cytosol] + Phosphate [cytosol] + H+ [cytosol] + D-Ribose [cytosol]
   Genes: peg.4906 and peg.4907 and peg.4908 and peg.4909

205. Copper transport via ABC system (rxn10481)
   H2O [cytosol] + ATP [cytosol] + Cu2+ [extracellular] ⇌ ADP [cytosol] + Phosphate [cytosol] + Cu2+ [cytosol] + H+ [cytosol]
   Genes: (peg.1403) or (peg.4596)

206. Copper export via ATPase (rxn05528), EC 3.6.3.-, 3.6.3.4, 3.A.3.-.-
   H2O [cytosol] + ATP [cytosol] + Cu2+ [cytosol] ⇌ ADP [cytosol] + Phosphate [cytosol] + Cu2+ [extracellular] + H+ [cytosol]
   Genes: (peg.1403) or (peg.4596)